Pyruvate metabolism in Salmonella enterica subsp enterica serovar Agona str 43 E 09
Subsystem of AGORA2 Salmonella enterica subsp enterica serovar Agona str 43 E 09, a genome-scale metabolic model of Salmonella enterica subsp enterica serovar Agona str 43 E 09, version 2.01. It holds 33 reactions and 64 genes.

reaction | equation | compartment | EC | gene rule | PMID
2HAGH: S-(2-Hydroxyacyl)glutathione hydrolase | H2O + S-(2-Hydroxyacyl)glutathione <-> 2-Hydroxy carboxylate + Reduced glutathione | cytosol | - | WP_000286123.1 | -
LGTHL: Lactoylglutathione Lyase | Reduced glutathione + methylglyoxal -> (R)-S-lactoylglutathionate(1-) | cytosol | 4.4.1.5 | SA43_RS12435 or WP_001237787.1 | -
GLYOX: Hydroxyacylglutathione Hydrolase | H2O + (R)-S-lactoylglutathionate(1-) -> Reduced glutathione + H+ + D-lactate | cytosol | 3.1.2.6 | (WP_001052773.1 or SA43_RS27585) or WP_000286123.1 | -
D_LACD: D-Lactate dehydrogenase irreversible | 2 Ferricytochrome c + D-lactate -> 2 Ferrocytochrome C + 2 H+ + Pyruvate | cytosol | 1.1.2.4, 1.1.2.5 | SA43_RS18930 or WP_000095234.1 or SA43_RS21850 | -
ACHBS: 2-aceto-2-hydroxybutanoate synthase | 2-Oxobutanoate + H+ + Pyruvate -> (S)-2-Aceto-2-hydroxybutanoate + CO2 | cytosol | 2.2.1.6 | WP_000168438.1 | -
ACTLDCCL: acetylenedicarboxylate carboxy-lyase (pyruvate-forming) | Acetylenedicarboxylate + H2O + H+ <-> CO2 + Pyruvate | cytosol | - | WP_001173237.1 | -
LDH_D: D-Lactate Dehydrogenase | D-lactate + NAD+ <-> H+ + NADH + Pyruvate | cytosol | 1.1.1.28 | (WP_000095234.1 or SA43_RS21850 or SA43_RS18930) or (SA43_RS18930 or SA43_RS21850 or WP_000095234.1) | -
PFL: pyruvate formate lyase | CoA + Pyruvate -> Acetyl-CoA + Formate | cytosol | 2.3.1.54 | (SA43_RS19720 or SA43_RS15350 or SA43_RS13580) or (SA43_RS19710 or SA43_RS13575) | -
ACALD: acetaldehyde dehydrogenase (acetylating) | Acetaldehyde + CoA + NAD+ <-> Acetyl-CoA + H+ + NADH | cytosol | 1.2.1.10 | SA43_RS16085 or SA43_RS18425 | -
ACCOACL: Acetyl-CoA:carbon-dioxide ligase (ADP-forming) | Acetyl-CoA + Carboxybiotin-carboxyl-carrier protein -> Holocarboxylase (biotin covalent bound to Lys residue of apoC) + Malonyl-CoA | cytosol | 6.4.1.2 | SA43_RS07520 and SA43_RS27090 | -
POR4: Pyruvate-flavodoxin oxidoreductase (EC 1.2.7.-) | Acetyl-CoA + CO2 + Reduced ferredoxin <-> CoA + Oxidized ferredoxin + H+ + Pyruvate | cytosol | 1.2.7.1 | SA43_RS18915 | -
POX: pyruvate oxidase | H2O + Pyruvate + Ubiquinone-8 -> Acetate + CO2 + Ubiquinol-8 | cytosol | 1.2.2.2 | SA43_RS13350 | -
ACKr: acetate kinase | Acetate + ATP <-> Acetyl phosphate + ADP | cytosol | 2.7.2.1 | (SA43_RS07375 or WP_000095689.1 or SA43_RS15355) or (SA43_RS15355 or WP_000120647.1 or WP_001001854.1) | -
ACYP_2: acylphosphatase (2) | Acetyl phosphate + H2O -> Acetate + H+ + phosphate | cytosol | 3.6.1.7 | SA43_RS20010 | -
PPIACPT: Pyrophosphate:acetate phosphotransferase | Acetate + Diphosphate -> Acetyl phosphate + phosphate | cytosol | - | WP_000855343.1 or WP_000428749.1 or SA43_RS09130 or SA43_RS25840 | -
PTAr: phosphotransacetylase | Acetyl-CoA + phosphate <-> Acetyl phosphate + CoA | cytosol | 2.3.1.8 | WP_000086692.1 or SA43_RS07380 | -
PYRDC: pyruvate decarboxylase | H+ + Pyruvate -> Acetaldehyde + CO2 | cytosol | 4.1.1.1 | SA43_RS07705 or SA43_RS07705 | -
PYROX: pyruvate oxidase | H+ + O2 + phosphate + Pyruvate -> Acetyl phosphate + CO2 + Hydrogen peroxide | cytosol | 1.2.3.3 | WP_000815324.1 | -
LDH_D2: D-lactate dehydrogenase | D-lactate + Ubiquinone-8 -> Pyruvate + Ubiquinol-8 | cytosol | 1.1.2.4 | SA43_RS18930 or WP_000095234.1 or SA43_RS21850 | -
AACGLYDH: aldehyde dehydrogenase (aminoacetaldehyde, nad[c]) | Aminoacetaldehyde + H2O + NAD+ <-> Glycine + 2 H+ + NADH | cytosol | 1.2.1.3 | WP_000153505.1 or WP_001075642.1 or WP_000985847.1 or WP_001097674.1 or WP_000183988.1 or SA43_RS11275 | -
ACTNR: (R)-Acetoin racemase | (R)-Acetoin <-> (S)-Acetoin | cytosol | - | WP_000816286.1 or SA43_RS24015 or SA43_RS27680 | -
AKGS: 2-Oxogluterate synthase | CO2 + NADH + Succinyl-CoA -> 2-Oxoglutarate + CoA + NAD+ | cytosol | 1.2.4.2, 1.8.1.4, 2.3.1.61 | SA43_RS07960 or SA43_RS07965 or WP_000972961.1 | -
ALCD19: alcohol dehydrogenase (glycerol) | D-Glyceraldehyde + H+ + NADH <-> Glycerol + NAD+ | cytosol | 1.1.1.1 | SA43_RS25935 or SA43_RS19345 or WP_000864936.1 or SA43_RS18425 or WP_000152567.1 | -
HEDCHL: 2-Hydroxyethylenedicarboxylate hydro-lyase | enol-Oxaloacetate <-> Acetylenedicarboxylate + H2O | cytosol | - | WP_001173237.1 | -
LCADi: Lactaldehyde Dehydrogenase | H2O + (S)-lactaldehyde + NAD+ -> 2 H+ + L-lactate + NADH | cytosol | 1.2.1.22 | SA43_RS14355 or SA43_RS23765 | -
LACL: S lactate acetaldehyde lyase formate forming | L-lactate -> Acetaldehyde + Formate | cytosol | - | SA43_RS26580 | -
L_LACD: L-Lactate dehydrogenase, irreversible | 2 Ferricytochrome c + L-lactate -> 2 Ferrocytochrome C + 2 H+ + Pyruvate | cytosol | - | SA43_RS14280 | -
L_LACD2: L-Lactate dehydrogenase (ubiquinone) | L-lactate + Ubiquinone-8 -> Pyruvate + Ubiquinol-8 | cytosol | 1.1.2.3 | SA43_RS14280 | -
L_LACD3: L-Lactate dehydrogenase (menaquinone) | L-lactate + Menaquinone 8 -> Menaquinol 8 + Pyruvate | cytosol | 1.1.2.3 | SA43_RS14280 | -
LCAR2: Lactaldehyde reductase (glycolaldehyde) | glycolaldehyde + H+ + NADH <-> 1,2-Ethanediol + NAD+ | cytosol | - | WP_000009261.1 or SA43_RS10530 or WP_000013562.1 | -
ME2: Malic Enzyme (NADP) | L-malate + NADP+ -> CO2 + NADPH + Pyruvate | cytosol | 1.1.1.40 | SA43_RS16125 or WP_000344299.1 | -
MGSA: Methylglyoxal Synthase | Dihydroxyacetone phosphate -> methylglyoxal + phosphate | cytosol | 4.2.3.3 | SA43_RS19975 or WP_000424187.1 | -
PPC: phosphoenolpyruvate carboxylase | CO2 + H2O + Phosphoenolpyruvate -> H+ + Oxaloacetate + phosphate | cytosol | 4.1.1.31 | SA43_RS23850 or WP_001005548.1 | -

Genes: WP_000286123.1, WP_000153505.1, WP_001075642.1, WP_000985847.1, WP_001097674.1, WP_000183988.1, SA43_RS11275, SA43_RS16085, SA43_RS18425, SA43_RS07520, SA43_RS27090, WP_000168438.1, SA43_RS07375, WP_000095689.1, SA43_RS15355, WP_000120647.1, WP_001001854.1, WP_001173237.1, WP_000816286.1, SA43_RS24015, SA43_RS27680, SA43_RS20010, SA43_RS07960, SA43_RS07965, WP_000972961.1, SA43_RS25935, SA43_RS19345, WP_000864936.1, WP_000152567.1, SA43_RS18930, WP_000095234.1, SA43_RS21850, WP_001052773.1, SA43_RS27585, SA43_RS26580, SA43_RS14355, SA43_RS23765, WP_000009261.1, SA43_RS10530, WP_000013562.1, SA43_RS12435, WP_001237787.1, SA43_RS14280, SA43_RS16125, WP_000344299.1, SA43_RS19975, WP_000424187.1, SA43_RS19720, SA43_RS15350, SA43_RS13580, SA43_RS19710, SA43_RS13575, SA43_RS18915, SA43_RS13350, SA43_RS23850, WP_001005548.1, WP_000855343.1, WP_000428749.1, SA43_RS09130, SA43_RS25840, WP_000086692.1, SA43_RS07380, SA43_RS07705, WP_000815324.1